One subsystem of RECON1 (escher/escher.github.io), a genome-scale metabolic model of Homo sapiens: 41 reactions and 16 genes.
The model file names no subsystems; reactions are grouped by the subsystem or pathway that their identifiers have in BiGG, VMH, KEGG or MetaCyc, so a group may be only a fragment of its pathway.

reaction | equation | compartment | EC | gene rule | PMID
aldo-keto reductase family 1, member D1 (delta 4-3-ketosteroid-5-beta-reductase) | NADPH + h(c) + 7alpha-Hydroxycholest-4-en-3-one → NADP+ + 7alpha-Hydroxy-5beta-cholestan-3-one | cytosol | 1.3.99.6 | AKR1D1 | -
aldo-keto reductase family 1, member C4 (chlordecone reductase; 3-alpha hydroxysteroid dehydrogenase, type I; dihydrodiol dehydrogenase 4) | NADH + h(c) + 7alpha-Hydroxy-5beta-cholestan-3-one → 3alpha,7alpha-Dihydroxy-5beta-cholestane + NAD+ | cytosol | 1.1.1.50 | AKR1C4 | -
aldo-keto reductase family 1, member D1 (delta 4-3-ketosteroid-5-beta-reductase) | 7alpha,12alpha-Dihydroxycholest-4-en-3-one + NADPH + h(c) → NADP+ + 7alpha,12alpha-Dihydroxy-5beta-cholestan-3-one | cytosol | 1.3.99.6 | AKR1D1 | -
aldo-keto reductase family 1, member C4 (chlordecone reductase; 3-alpha hydroxysteroid dehydrogenase, type I; dihydrodiol dehydrogenase 4) | NADH + h(c) + 7alpha,12alpha-Dihydroxy-5beta-cholestan-3-one → 3alpha,7alpha,12alpha-Trihydroxy-5beta-cholestane + NAD+ | cytosol | 1.1.1.50 | AKR1C4 | -
cholesterol 25-hydroxylase | H+ + O2 + NADPH + Cholesterol → NADP+ + H2O + 25-Hydroxycholesterol | endoplasmic reticulum | - | CH25H | -
oxysterol 7alpha-hydroxylase | H+ + O2 + 25-Hydroxycholesterol + NADPH → 7-alpha,25-Dihydroxycholesterol + NADP+ + H2O | endoplasmic reticulum | 1.14.13.100 | CYP7B1 | -
5-beta-cholestane-3-alpha,7-alpha,12-alpha-triol 27-hydroxylase | NADPH + O2 + 3alpha,7alpha,12alpha-Trihydroxy-5beta-cholestane + H+ → 3alpha,7alpha,12alpha,26-Tetrahydroxy-5beta-cholestane + H2O + NADP+ | mitochondrion | 1.14.13.15 | CYP27A1 | -
5-beta-cholestane-3-alpha,7-alpha,12-alpha-triol 27-hydroxylase | 3alpha,7alpha,12alpha,26-Tetrahydroxy-5beta-cholestane + NADP+ → NADPH + 3alpha,7alpha,12alpha-Trihydroxy-5beta-cholestan-26-al + H+ | mitochondrion | - | CYP27A1 | -
5-beta-cholestane-3-alpha,7-alpha,12-alpha-triol 27-hydroxylase | NADPH + O2 + 3alpha,7alpha,12alpha-Trihydroxy-5beta-cholestan-26-al → H2O + NADP+ + 3alpha,7alpha,12alpha-Trihydroxy-5beta-cholestanoate | mitochondrion | 1.14.13.15 | CYP27A1 | -
5-beta-cytochrome P450, family 27, subfamily A, polypeptide 1 | NADPH + O2 + H+ + 3alpha,7alpha-Dihydroxy-5beta-cholestane → H2O + NADP+ + 3alpha,7alpha,26-Trihydroxy-5beta-cholestane | mitochondrion | 1.14.13.15 | CYP27A1 | -
5-beta-cytochrome P450, family 27, subfamily A, polypeptide 1 | H+ + NADPH + O2 + 3alpha,7alpha,26-Trihydroxy-5beta-cholestane → 2 H2O + NADP+ + 3alpha,7alpha-Dihydroxy-5beta-cholestan-26-al | mitochondrion | - | CYP27A1 | -
Cytochrome P450 27 | NADPH + O2 + 3alpha,7alpha-Dihydroxy-5beta-cholestan-26-al → 3alpha,7alpha-Dihydroxy-5beta-cholestanate + H2O + NADP+ | mitochondrion | 1.14.13.15 | CYP27A1 | -
Cytochrome P450 27 | Cholesterol + O2 + H+ + NADPH → H2O + NADP+ + 27-Hydroxycholesterol | mitochondrion | 1.14.13.15 | CYP27A1 | -
cytochrome P450, family 46, subfamily A, polypeptide 1 | H+ + O2 + Cholesterol + NADPH → NADP+ + H2O + 24-Hydroxycholesterol | endoplasmic reticulum | 1.14.13.98 | CYP46A1 | -
oxysterol 7-alpha-hydroxylase | H+ + O2 + 24-Hydroxycholesterol + NADPH → 7-alpha,24(S)-Dihydroxycholesterol + NADP+ + H2O | endoplasmic reticulum | 1.14.13.99 | CYP39A1 | -
cytochrome P450, family 7, subfamily A, polypeptide 1 | H+ + O2 + NADPH + Cholesterol → NADP+ + H2O + 7 alpha-Hydroxycholesterol | endoplasmic reticulum | 1.14.13.17 | CYP7A1 | -
hydroxy-delta-5-steroid dehydrogenase, 3 beta- and steroid delta-isomerase 7 | 7 alpha-Hydroxycholesterol + NAD+ → NADH + H+ + 7alpha-Hydroxycholest-4-en-3-one | endoplasmic reticulum | 1.1.1.181 | HSD3B7 | -
sterol 12-alpha-hydroxylase | H+ + O2 + NADPH + 7alpha-Hydroxycholest-4-en-3-one → 7alpha,12alpha-Dihydroxycholest-4-en-3-one + NADP+ + H2O | endoplasmic reticulum | 1.14.13.95 | CYP8B1 | -
sterol 12-alpha-hydroxylase (nadh) | H+ + NADH + O2 + 7alpha-Hydroxycholest-4-en-3-one → NAD+ + 7alpha,12alpha-Dihydroxycholest-4-en-3-one + H2O | endoplasmic reticulum | - | CYP8B1 | -
hydroxy-delta-5-steroid dehydrogenase, 3 beta- and steroid delta-isomerase 7 | NADP+ + 7 alpha-Hydroxycholesterol → H+ + NADPH + 7alpha-Hydroxycholest-4-en-3-one | endoplasmic reticulum | 1.1.1.181 | HSD3B7 | -
oxysterol 7alpha-hydroxylase | H+ + 27-Hydroxycholesterol + O2 + NADPH → 7-alpha,27-Dihydroxycholesterol + NADP+ + H2O | endoplasmic reticulum | 1.14.13.17 | CYP7B1 | -
Very-long-chain-fatty-acid-CoA ligase | CoA + 3alpha,7alpha-Dihydroxy-5beta-cholestanate + ATP → 3alpha,7alpha-Dihydroxy-5beta-cholestanoyl-CoA + AMP + Diphosphate | peroxisome | 6.2.1.7 | SLC27A2 | -
alpha-methylacyl-CoA racemase (reductase) | 3alpha,7alpha-Dihydroxy-5beta-cholestanoyl-CoA + 0.5 O2 → 3alpha,7alpha-Dihydroxy-5beta-cholest-24-enoyl-CoA + H2O | peroxisome | - | AMACR or AMACR | -
acyl-Coenzyme A oxidase 2, branched chain | 3alpha,7alpha-Dihydroxy-5beta-cholest-24-enoyl-CoA + 0.5 O2 + FADH2 → 3alpha,7alpha,24-Trihydroxy-5beta-cholestanoyl-CoA + FAD | peroxisome | - | ACOX2 | -
hydroxysteroid (17-beta) dehydrogenase 4 | H+ + 3alpha,7alpha,24-Trihydroxy-5beta-cholestanoyl-CoA + O2 + NADPH → NADP+ + 2 H2O + 3alpha,7alpha,12alpha,26-Tetrahydroxy-5beta-cholestane | peroxisome | - | HSD17B4 | -
peroxisomal thiolase 2 | 3alpha,7alpha,12alpha,26-Tetrahydroxy-5beta-cholestane + CoA → Chenodeoxyglycocholoyl-CoA + Propanoyl-CoA | peroxisome | - | SCP2 | -
bile acid Coenzyme A: amino acid N-acyltransferase | Chenodeoxyglycocholoyl-CoA + Glycine → Chenodeoxyglycocholate + CoA | peroxisome | 2.3.1.65 | BAAT | -
peroxisomal thiolase 2 | 3alpha,7alpha-Dihydroxy-5beta-cholestanoyl-CoA + CoA + O2 → chenodeoxycholoyl coenzyme a + Propanoyl-CoA + H2O | peroxisome | - | SCP2 | -
bile acid Coenzyme A: amino acid N-acyltransferase | chenodeoxycholoyl coenzyme a + Glycine → glycochenodeoxycholate + CoA | peroxisome | 2.3.1.65 | BAAT | -
bile acid Coenzyme A: amino acid N-acyltransferase | chenodeoxycholoyl coenzyme a + Taurine → CoA + taurochenodeoxycholate | peroxisome | 2.3.1.65 | BAAT | -
Very-long-chain-fatty-acid-CoA ligase | CoA + ATP + 3alpha,7alpha-Dihydroxy-5beta-cholestanate → AMP + 3alpha,7alpha-Dihydroxy-5beta-cholestanoyl-CoA + Diphosphate | endoplasmic reticulum | 6.2.1.7 | SLC27A2 | -
alpha-methylacyl-CoA racemase (reductase) | 0.5 O2 + 3alpha,7alpha-Dihydroxy-5beta-cholestanoyl-CoA → 3alpha,7alpha-Dihydroxy-5beta-cholest-24-enoyl-CoA + H2O | endoplasmic reticulum | - | AMACR or AMACR | -
Very-long-chain-fatty-acid-CoA ligase | 3alpha,7alpha,12alpha-Trihydroxy-5beta-cholestanoate + CoA + ATP → AMP + 3alpha,7alpha,12alpha-Trihydroxy-5beta-cholestanoyl-CoA + Diphosphate | peroxisome | 6.2.1.7 | SLC27A2 | -
alpha-methylacyl-CoA racemase | 3alpha,7alpha,12alpha-Trihydroxy-5beta-cholestanoyl-CoA → 3alpha,7alpha,12alpha-Trihydroxy-5beta-cholestanoyl-CoA(S) | peroxisome | - | AMACR or AMACR | -
acyl-Coenzyme A oxidase 2, branched chain | FADH2 + 3alpha,7alpha,12alpha-Trihydroxy-5beta-cholestanoyl-CoA(S) + O2 → 3alpha,7alpha,12alpha-Trihydroxy-5beta-cholest-24-enoyl-CoA + FAD + 2 H2O | peroxisome | - | ACOX2 | -
hydroxysteroid (17-beta) dehydrogenase 4 | 3alpha,7alpha,12alpha-Trihydroxy-5beta-cholest-24-enoyl-CoA + H+ + O2 + NADPH → 3alpha,7alpha,12alpha-Trihydroxy-5beta-24-oxocholestanoyl-CoA + NADP+ + H2O | peroxisome | - | HSD17B4 | -
peroxisomal thiolase 2 | 3alpha,7alpha,12alpha-Trihydroxy-5beta-24-oxocholestanoyl-CoA + CoA → Choloyl-CoA + Propanoyl-CoA | peroxisome | 2.3.1.176 | SCP2 | -
bile acid Coenzyme A: amino acid N-acyltransferase | Choloyl-CoA + Glycine → glycocholate + CoA | peroxisome | 2.3.1.65 | BAAT | -
bile acid Coenzyme A: amino acid N-acyltransferase | Choloyl-CoA + Taurine → taurocholic acid + CoA | peroxisome | 2.3.1.65 | BAAT | -
Very-long-chain-fatty-acid-CoA ligase | CoA + 3alpha,7alpha,12alpha-Trihydroxy-5beta-cholestanoate + ATP → AMP + 3alpha,7alpha,12alpha-Trihydroxy-5beta-cholestanoyl-CoA + Diphosphate | endoplasmic reticulum | 6.2.1.7 | SLC27A2 | -
alpha-methylacyl-CoA racemase | 3alpha,7alpha,12alpha-Trihydroxy-5beta-cholestanoyl-CoA → 3alpha,7alpha,12alpha-Trihydroxy-5beta-cholestanoyl-CoA(S) | endoplasmic reticulum | - | AMACR or AMACR | -

Subsystem: Bile Acid Biosynthesis